DNA replication - Candidatus Endolissoclinum faulkneri L5
KEGG pathway efk03030
Organism: Candidatus Endolissoclinum faulkneri L5 (Prokaryotes > Bacteria > Alphaproteobacteria > Endolissoclinum)
Derived from the reference map by orthology, which does not show that the pathway is active here.
Class: Genetic Information Processing > Replication and repair

Genes:
* dnaQ (P856_4): DNA polymerase III, epsilon subunit [K02342; EC 2.7.7.7]
* dnaE (P856_528): DNA polymerase III alpha subunit [K02337; EC 2.7.7.7]
* dnaX (P856_414): DNA polymerase III, subunits gamma and tau [K02343; EC 2.7.7.7]
* P856_524: ATPase involved in DNA replication [K02341; EC 2.7.7.7]
* holA (P856_275): DNA polymerase III, delta subunit [K02340; EC 2.7.7.7]
* P856_747: glutaredoxin family protein [K02339; EC 2.7.7.7]
* dnaN (P856_443): DNA polymerase III, beta subunit [K02338; EC 2.7.7.7]
* dnaB (P856_401): replicative DNA helicase [K02314; EC 5.6.2.3]
* dnaG (P856_736): DNA primase [K02316; EC 2.7.7.101]
* ssb (P856_116): single-stranded DNA-binding protein [K03111]
* P856_11: RNase H family protein [K03469; EC 3.1.26.4]
* rnhB (P856_200): ribonuclease HII [K03470; EC 3.1.26.4]
* ligA (P856_75): DNA ligase, NAD-dependent [K01972; EC 6.5.1.2]
